Pathway: Fructose and mannose metabolism - Streptococcus dysgalactiae subsp. equisimilis AC-2713
KEGG pathway sdc00051
Organism: Streptococcus dysgalactiae subsp. equisimilis AC-2713 (Prokaryotes > Bacteria > Bacilli > Streptococcus)
Projected from a reference pathway through KEGG orthologs, so not all of it need apply to this organism.
Class: Metabolism > Carbohydrate metabolism

## Reactions
* D-Fructose 6-phosphate <=> D-Mannose 6-phosphate. D-Mannose 6-phosphate <=> D-Fructose 6-phosphate (R00772, EC 5.3.1.8). Catalysed by mannose-6-phosphate isomerase: pmi (SDSE_1950).
* D-Fructose => D-Fructose 6-phosphate. ATP + D-Fructose <=> ADP + D-Fructose 6-phosphate (R00760, EC 2.7.1.4). Catalysed by fructokinase: scrK (SDSE_1951).
* D-Fructose 6-phosphate => D-Fructose 1,6-bisphosphate. ATP + D-Fructose 6-phosphate <=> ADP + D-Fructose 1,6-bisphosphate (R00756, EC 2.7.1.11). Catalysed by 6-phosphofructokinase 1: pfkA (SDSE_1131).
* D-Fructose 1,6-bisphosphate => D-Fructose 6-phosphate. D-Fructose 1,6-bisphosphate + H2O <=> D-Fructose 6-phosphate + Orthophosphate (R00762, EC 3.1.3.11). Catalysed by fructose-1,6-bisphosphatase III: fbp (SDSE_0701).
* D-Fructose 1,6-bisphosphate <=> D-Glyceraldehyde 3-phosphate. D-Fructose 1,6-bisphosphate <=> Glycerone phosphate + D-Glyceraldehyde 3-phosphate (R01068, EC 4.1.2.13). Catalysed by fructose-bisphosphate aldolase, class II: fba (SDSE_0348).
* D-Glyceraldehyde 3-phosphate <=> Glycerone phosphate (R01015, EC 5.3.1.1). Catalysed by triosephosphate isomerase (TIM): tpiA (SDSE_0670), tpiA (SDSE_0316).
* D-Fructose 1-phosphate <=> Glycerone phosphate + D-Glyceraldehyde (R02568, EC 4.1.2.13). Catalysed by fructose-bisphosphate aldolase, class II: fba.
* D-Fructose 1-phosphate => D-Fructose 1,6-bisphosphate. ATP + D-Fructose 1-phosphate <=> ADP + D-Fructose 1,6-bisphosphate (R13203, EC 2.7.1.56). Catalysed by 1-phosphofructokinase: fruB (SDSE_0852).
* D-Fructose => D-Fructose 1-phosphate. Protein N(pi)-phospho-L-histidine + D-Fructose <=> Protein histidine + D-Fructose 1-phosphate (R03232, EC 2.7.1.202). Catalysed by fructose PTS system EIIA component: fruA (SDSE_0853).
* D-Mannose => D-Mannose 6-phosphate. Protein N(pi)-phospho-L-histidine + D-Mannose <=> Protein histidine + D-Mannose 6-phosphate (R02630, EC 2.7.1.191). Catalysed by mannose PTS system EIIA component: SDSE_0725, SDSE_1192; mannose PTS system EIIAB component: manL (SDSE_1886); mannose PTS system EIIC component: manM (SDSE_1887), SDSE_0723, ptsC (SDSE_1190); mannose PTS system EIID component: manN (SDSE_1888), SDSE_0724, ptsD (SDSE_1189).
